Stickland Reaction in an organism or community that the file does not name
Subsystem of SRR9206027.asm1 (Gibbons-Lab/2021_microbiome_course_data), a genome-scale metabolic model of an organism or community that the file does not name. It holds 3 reactions and 3 genes.
The model file names no subsystems; reactions are grouped by the subsystem or pathway that their identifiers have in BiGG, VMH, KEGG or MetaCyc, so a group may be only a fragment of its pathway.

- (S)-3-Methyl-2-oxopentanoate + L-Glutamate ⇌ 2-Oxoglutarate + L-Isoleucine in the cytosol. Branched-chain-amino-acid transaminase, encoded by k141_66_17.
- 2-Oxoglutarate + D-Alanine ⇌ D-Glutamate + Pyruvate in the cytosol. D-alanine transaminase (EC 2.6.1.21), encoded by k141_148_70. Rhea 15869, 15870; KEGG R01148; MetaNetX MNXR95696.
- 3-Methyl-2-oxobutanoate + CoA + Oxidized ferredoxin → CO2 + Reduced ferredoxin + H+ + Isobutyryl-CoA in the cytosol. VOR2bE, encoded by k141_75_75.